Metabolic pathways - Pedobacter cryoconitis (part 5 of 7)
KEGG pathway pcm01100
Organism: Pedobacter cryoconitis (Prokaryotes > Bacteria > Bacteroidota > Pedobacter)
Projected from a reference pathway through KEGG orthologs, so not all of it need apply to this organism.

## Further reactions
* 3-Methylcrotonyl-CoA <=> 3-Methylglutaconyl-CoA. ATP + 3-Methylcrotonyl-CoA + HCO3- <=> ADP + Orthophosphate + 3-Methylglutaconyl-CoA (R04138, EC 6.4.1.4). Catalysed by 3-methylcrotonyl-CoA carboxylase beta subunit: AY601_2526.
* (S)-3-Hydroxy-3-methylglutaryl-CoA <=> Acetoacetate. (S)-3-Hydroxy-3-methylglutaryl-CoA <=> Acetyl-CoA + Acetoacetate (R01360, EC 4.1.3.4). Catalysed by hydroxymethylglutaryl-CoA lyase: AY601_3074.
* L-Galactose <=> L-Galactono-1,4-lactone. L-Galactose + NAD+ <=> L-Galactono-1,4-lactone + NADH + H+ (R07675, EC 1.1.1.122). Catalysed by D-threo-aldose 1-dehydrogenase: AY601_2631.
* Anthraniloyl-CoA <=> 2-Methylquinolin-4-ol. Anthraniloyl-CoA + 2 Malonyl-CoA <=> 2-Methylquinolin-4-ol + 3 CO2 + 3 CoA (R12049, EC 2.3.1.-). Catalysed by acyl carrier protein: AY601_0168, AY601_2495, AY601_3526, AY601_4325.
* Indoleglycerol phosphate <=> Indole. Indoleglycerol phosphate <=> Indole + D-Glyceraldehyde 3-phosphate (R02340, EC 4.2.1.20). Catalysed by tryptophan synthase alpha chain: AY601_0318; tryptophan synthase beta chain: AY601_0317.
* Acetate <=> Acetyl phosphate. ATP + Acetate <=> ADP + Acetyl phosphate (R00315, EC 2.7.2.1). Catalysed by acetate kinase: AY601_0598.
* Acetate <=> Acetyl-CoA. ATP + Acetate + CoA <=> AMP + Diphosphate + Acetyl-CoA (R00235, EC 6.2.1.1). Catalysed by acetyl-CoA synthetase: AY601_4876.
* L-Gulonate <=> L-Gulono-1,4-lactone. L-Gulono-1,4-lactone + H2O <=> L-Gulonate (R02933, EC 3.1.1.17). Catalysed by gluconolactonase: AY601_1232.
* 5,10-Methylenetetrahydrofolate <=> 5-Methyltetrahydrofolate. 5-Methyltetrahydrofolate + NAD+ <=> 5,10-Methylenetetrahydrofolate + NADH + H+ (R07168, EC 1.5.1.54). Catalysed by methylenetetrahydrofolate reductase (NADH): AY601_4637.
* 2-Oxo-3-hydroxy-4-phosphobutanoate <=> O-Phospho-4-hydroxy-L-threonine. O-Phospho-4-hydroxy-L-threonine + 2-Oxoglutarate <=> 2-Oxo-3-hydroxy-4-phosphobutanoate + L-Glutamate (R05085, EC 2.6.1.52). Catalysed by phosphoserine aminotransferase: AY601_1733, AY601_4924.
* 3-Amino-2-oxopropyl phosphate <=> Pyridoxine phosphate. 3-Amino-2-oxopropyl phosphate + 1-Deoxy-D-xylulose 5-phosphate <=> Pyridoxine phosphate + Orthophosphate + 2 H2O (R05838, EC 2.6.99.2). Catalysed by pyridoxine 5-phosphate synthase: AY601_4751.
* Pyridoxine phosphate <=> Pyridoxal phosphate. Pyridoxine phosphate + Oxygen <=> Hydrogen peroxide + Pyridoxal phosphate (R00278, EC 1.4.3.5). Catalysed by pyridoxamine 5'-phosphate oxidase: AY601_1694.
* D-Glyceraldehyde 3-phosphate <=> 3-Phospho-D-glycerate. D-Glyceraldehyde 3-phosphate + NADP+ + H2O <=> 3-Phospho-D-glycerate + NADPH + H+ (R01058, EC 1.2.1.9). Catalysed by glyceraldehyde-3-phosphate dehydrogenase (NADP+): AY601_1589.
* O-Phospho-L-serine <=> N-[(2S)-2-Amino-2-carboxyethyl]-L-glutamate. O-Phospho-L-serine + L-Glutamate <=> N-[(2S)-2-Amino-2-carboxyethyl]-L-glutamate + Orthophosphate (R11705, EC 2.5.1.140). Catalysed by N-(2-amino-2-carboxyethyl)-L-glutamate synthase: AY601_2105, AY601_2230, AY601_2774.
* 3-Phosphonopyruvate <=> Phosphonoacetaldehyde. 3-Phosphonopyruvate <=> Phosphonoacetaldehyde + CO2 (R04053, EC 4.1.1.82). Catalysed by phosphonopyruvate decarboxylase: AY601_0433.
* Thiamin monophosphate <=> Thiamine. Thiamin monophosphate + H2O <=> Thiamine + Orthophosphate (R02135, EC 3.1.3.1, 3.1.3.100). Catalysed by alkaline phosphatase: AY601_3723, AY601_3759; ribosome biogenesis GTPase / thiamine phosphate phosphatase: AY601_4631.
* 2-trans,6-trans-Farnesal <=> Farnesoic acid. 2-trans,6-trans-Farnesal + NAD+ + H2O <=> Farnesoic acid + NADH + H+ (R08146, EC 1.2.1.3). Catalysed by aldehyde dehydrogenase (NAD+): AY601_1661.
* 1-alpha-D-[(1->4)-alpha-D-Glucosyl](n-1)-alpha-D-glucopyranoside <=> alpha,alpha-Trehalose. 1-alpha-D-[(1->4)-alpha-D-Glucosyl](n-1)-alpha-D-glucopyranoside + H2O <=> alpha,alpha-Trehalose + Maltodextrin (R11256, EC 3.2.1.141). Catalysed by maltooligosyltrehalose trehalohydrolase: AY601_1561.
* L-Threonine <=> 2-Oxobutanoate. L-Threonine <=> 2-Oxobutanoate + Ammonia (R00996, EC 4.3.1.19). Catalysed by threonine dehydratase: AY601_5004.
* (Gal)1 (GlcNAc)2 (S)1 <=> (Gal)1 (GlcNAc)1 (S)1. G13074 + H2O <=> G01391 + N-Acetyl-D-glucosamine (R07809, EC 3.2.1.52). Catalysed by hexosaminidase: AY601_1662, AY601_2519, AY601_4196, AY601_4777.
* (Gal)1 (GlcNAc)2 (S)2 <=> (Gal)1 (GlcNAc)1 (S)1. G13073 + H2O <=> G01391 + N-Acetyl-D-glucosamine 6-sulfate (R07810, EC 3.2.1.52). Catalysed by hexosaminidase: AY601_1662, AY601_2519, AY601_4196, AY601_4777.
* L-Cystathionine <=> L-Cysteine. L-Cystathionine + H2O <=> L-Cysteine + Ammonia + 2-Oxobutanoate (R01001, EC 4.4.1.1). Catalysed by cystathionine gamma-lyase: AY601_0383.
* 7,8-Dihydroneopterin 3'-triphosphate <=> 6-Pyruvoyltetrahydropterin. 7,8-Dihydroneopterin 3'-triphosphate <=> 6-Pyruvoyltetrahydropterin + Triphosphate (R04286, EC 4.2.3.12). Catalysed by 6-pyruvoyltetrahydropterin/6-carboxytetrahydropterin synthase: AY601_4380.
* L-Serine <=> O-Acetyl-L-serine. L-Serine + Acetyl-CoA <=> O-Acetyl-L-serine + CoA (R00586, EC 2.3.1.30). Catalysed by serine O-acetyltransferase: AY601_2387.
* Ammonia <=> L-Glutamine. ATP + L-Glutamate + Ammonia <=> ADP + Orthophosphate + L-Glutamine (R00253, EC 6.3.1.2). Catalysed by glutamine synthetase: AY601_0347, AY601_1438.
* N-Acetylornithine <=> L-Ornithine. N-Acetylornithine + H2O <=> Acetate + L-Ornithine (R00669, EC 3.5.1.16). Catalysed by acetylornithine deacetylase: AY601_4312, AY601_4927.
* L-Arginine <=> L-Ornithine + Urea. L-Arginine + H2O <=> L-Ornithine + Urea (R00551, EC 3.5.3.1). Catalysed by arginase: AY601_2248.
* Palmitoyl-CoA <=> 3-Dehydrosphinganine. Palmitoyl-CoA + L-Serine <=> 3-Dehydrosphinganine + CoA + CO2 (R01281, EC 2.3.1.50). Catalysed by serine palmitoyltransferase: AY601_0807.
* L-Ribulose 5-phosphate <=> D-Xylulose 5-phosphate (R05850, EC 5.1.3.4). Catalysed by L-ribulose-5-phosphate 4-epimerase: AY601_0611.
* 4'-Dephosphorylated 1-PEtN-KDO-lipid A <=> H. pylori KDO-lipid A. 4'-Dephosphorylated 1-PEtN-KDO-lipid A + H2O <=> H. pylori KDO-lipid A + (R)-3-(Tetradecanoyloxy)hexadecanoic acid (R12204, EC 3.1.1.-). Catalysed by lipid A 3-O-deacylase: AY601_3295.
* L-Serine <=> Pyruvate. L-Serine <=> Pyruvate + Ammonia (R00220, EC 4.3.1.17, 4.3.1.19). Catalysed by L-serine dehydratase: AY601_3888; threonine dehydratase: AY601_5004.
* 3-Aminopropanal <=> beta-Alanine. 3-Aminopropanal + NAD+ + H2O <=> beta-Alanine + NADH + H+ (R00904, EC 1.2.1.3). Catalysed by aldehyde dehydrogenase (NAD+): AY601_1661.
* 8-Amino-7-(carboxyamino)nonanoate <=> Dethiobiotin. 8-Amino-7-(carboxyamino)nonanoate + ATP <=> Dethiobiotin + ADP + Orthophosphate (R12934, EC 6.3.3.3). Catalysed by dethiobiotin synthetase: AY601_0889.
* L-Glutamate + L-Cysteine <=> gamma-L-Glutamyl-L-cysteine. ATP + L-Glutamate + L-Cysteine <=> ADP + Orthophosphate + gamma-L-Glutamyl-L-cysteine (R00894, EC 6.3.2.2). Catalysed by glutamate---cysteine ligase / carboxylate-amine ligase: AY601_4474.
* L-Histidine <=> Hercynine. L-Histidine + 3 S-Adenosyl-L-methionine + H+ <=> Hercynine + 3 S-Adenosyl-L-homocysteine (R01169, EC 2.1.1.44). Catalysed by L-histidine Nalpha-methyltransferase: AY601_2311.
* Decaprenol phosphate + UDP-N-acetyl-D-glucosamine <=> GlcNAc-pyrophosphoryldecaprenol. UDP-N-acetyl-D-glucosamine + Decaprenol phosphate <=> UMP + GlcNAc-pyrophosphoryldecaprenol (R12075, EC 2.7.8.35). Catalysed by UDP-GlcNAc:undecaprenyl-phosphate/decaprenyl-phosphate GlcNAc-1-phosphate transferase: AY601_4421.
* 1D-myo-Inositol 3-phosphate <=> myo-Inositol. 1D-myo-Inositol 3-phosphate + H2O <=> myo-Inositol + Orthophosphate (R01187, EC 3.1.3.25). Catalysed by myo-inositol-1(or 4)-monophosphatase: AY601_0358.
* L-Arginine <=> Agmatine. L-Arginine <=> Agmatine + CO2 (R00566, EC 4.1.1.19). Catalysed by arginine decarboxylase: AY601_2249.
* N4-Acetylaminobutanal <=> 4-Acetamidobutanoate. N4-Acetylaminobutanal + NAD+ + H2O <=> 4-Acetamidobutanoate + NADH + H+ (R05050, EC 1.2.1.3). Catalysed by aldehyde dehydrogenase (NAD+): AY601_1661.
* Serotonin <=> N-Acetylserotonin. Acetyl-CoA + Serotonin <=> CoA + N-Acetylserotonin (R02911, EC 2.3.1.87). Catalysed by aralkylamine N-acetyltransferase: AY601_2531.
* (S)-Malate <=> Pyruvate + CO2. (S)-Malate + NADP+ <=> Pyruvate + CO2 + NADPH + H+ (R00216, EC 1.1.1.40). Catalysed by malate dehydrogenase (oxaloacetate-decarboxylating)(NADP+): AY601_2385, AY601_4599.
* 1-Acyl-sn-glycerol 3-phosphate <=> Phosphatidate. Phosphatidate + CoA <=> 1-Acyl-sn-glycerol 3-phosphate + Acyl-CoA (R02241, EC 2.3.1.51). Catalysed by 1-acyl-sn-glycerol-3-phosphate acyltransferase: AY601_3903.
* (S)-1-Pyrroline-5-carboxylate <=> L-Proline. L-Proline + NAD+ <=> (S)-1-Pyrroline-5-carboxylate + NADH + H+ (R01248, EC 1.5.1.2). Catalysed by pyrroline-5-carboxylate reductase: AY601_4311.
* alpha-Carotene <=> Zeinoxanthin. alpha-Carotene + 2 Reduced ferredoxin + H+ + Oxygen <=> Zeinoxanthin + 2 Oxidized ferredoxin + H2O (R07530, EC 1.14.15.24). Catalysed by beta-carotene 3-hydroxylase: AY601_1640.
* Canthaxanthin <=> Phoenicoxanthin. Canthaxanthin + 2 Reduced ferredoxin + H+ + Oxygen <=> Phoenicoxanthin + 2 Oxidized ferredoxin + H2O (R07568, EC 1.14.15.24). Catalysed by beta-carotene 3-hydroxylase: AY601_1640.
* Phoenicoxanthin <=> Astaxanthin. Phoenicoxanthin + 2 Reduced ferredoxin + H+ + Oxygen <=> Astaxanthin + 2 Oxidized ferredoxin + H2O (R07572, EC 1.14.15.24). Catalysed by beta-carotene 3-hydroxylase: AY601_1640.
* 1,6-Anhydro-N-acetyl-beta-muramate <=> N-Acetylmuramic acid 6-phosphate. ATP + 1,6-Anhydro-N-acetyl-beta-muramate + H2O <=> ADP + N-Acetylmuramic acid 6-phosphate (R12755, EC 2.7.1.170). Catalysed by anhydro-N-acetylmuramic acid kinase: AY601_1363.
* Prephenate <=> 3-(4-Hydroxyphenyl)pyruvate. Prephenate + NADP+ <=> 3-(4-Hydroxyphenyl)pyruvate + CO2 + NADPH + H+ (R01730, EC 1.3.1.13). Catalysed by prephenate dehydrogenase (NADP+): AY601_3124.
* Succinate semialdehyde <=> Succinate. Succinate semialdehyde + NAD+ + H2O <=> Succinate + NADH + H+ (R00713, EC 1.2.1.16). Catalysed by succinate-semialdehyde dehydrogenase / glutarate-semialdehyde dehydrogenase: AY601_1092.
* Succinate semialdehyde <=> Succinate. Succinate semialdehyde + NADP+ + H2O <=> Succinate + NADPH + H+ (R00714, EC 1.2.1.16, 1.2.1.79). Catalysed by succinate-semialdehyde dehydrogenase / glutarate-semialdehyde dehydrogenase: AY601_1092.
* alpha-D-Glucose 6-phosphate <=> D-Glucose 1-phosphate. D-Glucose 1-phosphate <=> alpha-D-Glucose 6-phosphate (R00959, EC 5.4.2.2). Catalysed by phosphoglucomutase: AY601_2271.
* Pectin <=> Pectate. Pectin + n H2O <=> n Methanol + Pectate (R02362, EC 3.1.1.11). Catalysed by pectinesterase: AY601_1595.
* L-Arogenate <=> L-Phenylalanine. L-Arogenate <=> L-Phenylalanine + H2O + CO2 (R00691, EC 4.2.1.51). Catalysed by prephenate dehydratase: AY601_2976.
* myo-Inositol <=> D-Glucuronate. myo-Inositol + Oxygen <=> D-Glucuronate + H2O (R01184, EC 1.13.99.1). Catalysed by inositol oxygenase: AY601_0925.
* D-Glucose 1-phosphate <=> D-Glucose 6-phosphate (R08639, EC 5.4.2.2). Catalysed by phosphoglucomutase: AY601_2271.
* Hexadecanoic acid <=> Palmitoyl-CoA. ATP + Hexadecanoic acid + CoA <=> AMP + Palmitoyl-CoA + Diphosphate (R01280, EC 6.2.1.3). Catalysed by long-chain-fatty-acid---CoA ligase: AY601_2553, AY601_4682.
* Ubiquinone + NADH + H+ => Ubiquinol + NAD+. Ubiquinone + NADH + H+ + 4 H+ <=> Ubiquinol + NAD+ + 4 H+ (R11945, EC 7.1.1.2). Catalysed by NADH-quinone oxidoreductase subunit C: AY601_4446; NADH-quinone oxidoreductase subunit D: AY601_4447; NADH-quinone oxidoreductase subunit E: AY601_4448; NADH-quinone oxidoreductase subunit F: AY601_4449; NADH-quinone oxidoreductase subunit G: AY601_4450; NADH-quinone oxidoreductase subunit H: AY601_4451; NADH-quinone oxidoreductase subunit I: AY601_4452; NADH-quinone oxidoreductase subunit J: AY601_4453; NADH-quinone oxidoreductase subunit K: AY601_4454; NADH-quinone oxidoreductase subunit L: AY601_4455; NADH-quinone oxidoreductase subunit M: AY601_4456; NADH-quinone oxidoreductase subunit N: AY601_4457.
* D-Ribose 5-phosphate <=> 5-Phospho-alpha-D-ribose 1-diphosphate. ATP + D-Ribose 5-phosphate <=> AMP + 5-Phospho-alpha-D-ribose 1-diphosphate (R01049, EC 2.7.6.1). Catalysed by ribose-phosphate pyrophosphokinase: AY601_3649.
* 2-Oxoadipate <=> Glutaryl-CoA. 2-Oxoadipate + CoA + NAD+ <=> Glutaryl-CoA + CO2 + NADH + H+ (R01933, EC 1.2.1.-). Catalysed by dihydrolipoyl dehydrogenase: AY601_0334, AY601_4705; 2-oxoglutarate dehydrogenase E2 component (dihydrolipoamide succinyltransferase): AY601_1717, AY601_4696.
* Cadaverine <=> N-Hydroxycadaverine. Cadaverine + FADH2 + Oxygen <=> N-Hydroxycadaverine + FAD + H2O (R13598, EC 1.14.13.-). Catalysed by putrescine/cadaverine/1,3-diaminopropane N-hydroxylase: AY601_0900.
* Malonyl-[acyl-carrier protein] + Hexadecanoyl-[acp] <=> 3-Oxostearoyl-[acp]. Hexadecanoyl-[acp] + Malonyl-[acyl-carrier protein] <=> 3-Oxostearoyl-[acp] + Acyl-carrier protein + CO2 (R07762, EC 2.3.1.179). Catalysed by 3-oxoacyl-[acyl-carrier-protein] synthase II: AY601_2494, AY601_4324, AY601_4960.
* 3-Oxostearoyl-[acp] <=> (3R)-3-Hydroxyoctadecanoyl-[acyl-carrier protein]. 3-Oxostearoyl-[acp] + NADPH + H+ <=> (3R)-3-Hydroxyoctadecanoyl-[acyl-carrier protein] + NADP+ (R07763, EC 1.1.1.100). Catalysed by 3-oxoacyl-[acyl-carrier protein] reductase: AY601_1653, AY601_1860, AY601_1861, AY601_3116, AY601_3550.
* (3R)-3-Hydroxyoctadecanoyl-[acyl-carrier protein] <=> (2E)-Octadecenoyl-[acp]. (3R)-3-Hydroxyoctadecanoyl-[acyl-carrier protein] <=> (2E)-Octadecenoyl-[acp] + H2O (R07764, EC 2.3.1.-, 4.2.1.-). Catalysed by 3-hydroxyacyl-[acyl-carrier-protein] dehydratase: AY601_2493.
* (2E)-Octadecenoyl-[acp] <=> Octadecanoyl-[acyl-carrier protein]. (2E)-Octadecenoyl-[acp] + NADH + H+ <=> Octadecanoyl-[acyl-carrier protein] + NAD+ (R07765, EC 1.3.1.9). Catalysed by enoyl-[acyl-carrier protein] reductase I: AY601_3324; enoyl-[acyl-carrier protein] reductase II: AY601_4588.
* Retinol <=> Retinal. Retinol + NAD+ <=> Retinal + NADH + H+ (R02124, EC 1.1.1.1). Catalysed by S-(hydroxymethyl)glutathione dehydrogenase / alcohol dehydrogenase: AY601_1613.
* Links beta-Carotene and Zeaxanthin. beta-Carotene + 4 Reduced ferredoxin + 2 H+ + 2 Oxygen <=> Zeaxanthin + 4 Oxidized ferredoxin + 2 H2O (R09747, EC 1.14.15.24). Catalysed by beta-carotene 3-hydroxylase: AY601_1640.
* CoA <=> Acyl-carrier protein. CoA + Apo-[acyl-carrier protein] <=> Adenosine 3',5'-bisphosphate + Acyl-carrier protein (R01625, EC 2.7.8.-). Catalysed by 4'-phosphopantetheinyl transferase: AY601_0993.
* Hexadecanoyl-[acp] <=> Hexadecenoyl-[acyl-carrier protein]. Hexadecanoyl-[acp] + 2 Reduced ferredoxin + Oxygen + 2 H+ <=> Hexadecenoyl-[acyl-carrier protein] + 2 Oxidized ferredoxin + 2 H2O (R08161, EC 1.14.19.2). Catalysed by acyl-[acyl-carrier protein] desaturase: AY601_3311.
* Acetoacetyl-CoA <=> Acetoacetate. Succinyl-CoA + Acetoacetate <=> Succinate + Acetoacetyl-CoA (R00410, EC 2.8.3.5). Catalysed by 3-oxoacid CoA-transferase subunit A: AY601_0374; 3-oxoacid CoA-transferase subunit B: AY601_0375.
* Acetoacetyl-CoA <=> (S)-3-Hydroxybutanoyl-CoA. (S)-3-Hydroxybutanoyl-CoA + NADP+ <=> Acetoacetyl-CoA + NADPH + H+ (R01976, EC 1.1.1.157). Catalysed by 3-hydroxybutyryl-CoA dehydrogenase: AY601_1695.
* Crotonoyl-CoA <=> Butanoyl-CoA. Butanoyl-CoA + NAD+ <=> Crotonoyl-CoA + NADH + H+ (R01171, EC 1.3.1.44). Catalysed by enoyl-[acyl-carrier protein] reductase / trans-2-enoyl-CoA reductase (NAD+): AY601_2400.
* Propanoyl-CoA <=> 2-Methylacetoacetyl-CoA. Propanoyl-CoA + Acetyl-CoA <=> CoA + 2-Methylacetoacetyl-CoA (R00927, EC 2.3.1.16). Catalysed by acetyl-CoA acyltransferase: AY601_4686.
* 2,5-Dichloro-4-oxohex-2-enedioate <=> 2,5-Dichloro-carboxymethylenebut-2-en-4-olide. 2,5-Dichloro-carboxymethylenebut-2-en-4-olide + H2O <=> 2,5-Dichloro-4-oxohex-2-enedioate (R06835, EC 3.1.1.45). Catalysed by carboxymethylenebutenolidase: AY601_1166.
* L-Glutamate <=> L-Glutamine. L-Glutamine + H2O <=> L-Glutamate + Ammonia (R00256, EC 6.3.5.5). Catalysed by carbamoyl-phosphate synthase large subunit: AY601_4000; carbamoyl-phosphate synthase small subunit: AY601_3543.
* 2-Oxoglutaramate <=> 2-Oxoglutarate. 2-Oxoglutaramate + H2O <=> 2-Oxoglutarate + Ammonia (R00269, EC 3.5.1.3). Catalysed by omega-amidase: AY601_1313.
* L-Glutamate <=> D-Glutamate (R00260, EC 5.1.1.3). Catalysed by glutamate racemase: AY601_3366.
* 2-Oxoglutarate <=> L-Glutamate. 2 L-Glutamate + NADP+ <=> L-Glutamine + 2-Oxoglutarate + NADPH + H+ (R00114, EC 1.4.1.13). Catalysed by glutamate synthase (NADPH) large chain: AY601_1392; glutamate synthase (NADPH) small chain: AY601_1393.
* L-Glutamate <=> (S)-1-Pyrroline-5-carboxylate. (S)-1-Pyrroline-5-carboxylate + NAD+ + 2 H2O <=> L-Glutamate + NADH + H+ (R00707, EC 1.2.1.88). Catalysed by 1-pyrroline-5-carboxylate dehydrogenase: AY601_3584.
* 2-Oxoglutarate <=> L-Glutamate. L-Glutamate + NAD+ + H2O <=> 2-Oxoglutarate + Ammonia + NADH + H+ (R00243, EC 1.4.1.3). Catalysed by glutamate dehydrogenase (NAD(P)+): AY601_0097.
* (4R)-4-Hydroxy-2-oxoglutarate <=> L-erythro-4-Hydroxyglutamate. L-erythro-4-Hydroxyglutamate + 2-Oxoglutarate <=> (4R)-4-Hydroxy-2-oxoglutarate + L-Glutamate (R05052, EC 2.6.1.1). Catalysed by aspartate aminotransferase: AY601_0652, AY601_2983, AY601_4314; aspartate aminotransferase: AY601_1810.
* L-erythro-4-Hydroxyglutamate <=> L-1-Pyrroline-3-hydroxy-5-carboxylate. L-1-Pyrroline-3-hydroxy-5-carboxylate + NAD+ + 2 H2O <=> L-erythro-4-Hydroxyglutamate + NADH + H+ (R04444, EC 1.2.1.88). Catalysed by 1-pyrroline-5-carboxylate dehydrogenase: AY601_3584.
* L-erythro-4-Hydroxyglutamate <=> L-1-Pyrroline-3-hydroxy-5-carboxylate. L-1-Pyrroline-3-hydroxy-5-carboxylate + NADP+ + 2 H2O <=> L-erythro-4-Hydroxyglutamate + NADPH + H+ (R04445, EC 1.2.1.88). Catalysed by 1-pyrroline-5-carboxylate dehydrogenase: AY601_3584.
* L-erythro-4-Hydroxyglutamate <=> L-4-Hydroxyglutamate semialdehyde. L-erythro-4-Hydroxyglutamate + NADH + H+ <=> L-4-Hydroxyglutamate semialdehyde + NAD+ + H2O (R05051, EC 1.2.1.88). Catalysed by 1-pyrroline-5-carboxylate dehydrogenase: AY601_3584.
* Hydroxypyruvate <=> 2-Hydroxy-3-oxopropanoate (R01394, EC 5.3.1.22). Catalysed by hydroxypyruvate isomerase: AY601_1494, AY601_4781.
* Glycine <=> L-2-Amino-3-oxobutanoic acid. Acetyl-CoA + Glycine <=> CoA + L-2-Amino-3-oxobutanoic acid (R00371, EC 2.3.1.29). Catalysed by glycine C-acetyltransferase: AY601_0035, AY601_0413, AY601_5065.
* Glycine <=> L-Threonine. L-Threonine <=> Glycine + Acetaldehyde (R00751, EC 4.1.2.48). Catalysed by threonine aldolase: AY601_0057.
* Acetate <=> Acetyl adenylate. ATP + Acetate <=> Diphosphate + Acetyl adenylate (R00316, EC 6.2.1.1). Catalysed by acetyl-CoA synthetase: AY601_4876.
* Acetyl adenylate <=> Acetyl-CoA. Acetyl adenylate + CoA <=> AMP + Acetyl-CoA (R00236, EC 6.2.1.1). Catalysed by acetyl-CoA synthetase: AY601_4876.
* Acetaldehyde <=> Acetate. Acetaldehyde + NAD+ + H2O <=> Acetate + NADH + H+ (R00710, EC 1.2.1.3). Catalysed by aldehyde dehydrogenase (NAD+): AY601_1661.
* Acetaldehyde <=> Acetate. Acetaldehyde + NADP+ + H2O <=> Acetate + NADPH + H+ (R00711, EC 1.2.1.-). Catalysed by aldehyde dehydrogenase: AY601_3490.
* Phosphonoacetate <=> Acetate. Phosphonoacetate + H2O <=> Acetate + Orthophosphate (R00318, EC 3.11.1.2). Catalysed by phosphonoacetate hydrolase: AY601_2826.
* alpha-D-Ribose 1,2-cyclic phosphate 5-phosphate <=> D-Ribose 1,5-bisphosphate. alpha-D-Ribose 1,2-cyclic phosphate 5-phosphate + H2O <=> D-Ribose 1,5-bisphosphate (R10205, EC 3.1.4.55). Catalysed by phosphoribosyl 1,2-cyclic phosphate phosphodiesterase: AY601_0261.
* Acetyl phosphate <=> Acetate. Acetyl phosphate + H2O <=> Acetate + Orthophosphate (R00317, EC 3.6.1.7). Catalysed by acylphosphatase: AY601_4589.
* Pyruvate <=> Acetyl-CoA. Pyruvate + CoA + NAD+ <=> Acetyl-CoA + CO2 + NADH + H+ (R00209, EC 1.2.1.104). Catalysed by pyruvate dehydrogenase E1 component subunit alpha: AY601_3946; pyruvate dehydrogenase E1 component subunit beta: AY601_4341; dihydrolipoyl dehydrogenase: AY601_0334, AY601_4705; pyruvate dehydrogenase E2 component (dihydrolipoyllysine-residue acetyltransferase): AY601_3945.
* Pyruvate <=> (R)-Lactate. (R)-Lactate + NAD+ <=> Pyruvate + NADH + H+ (R00704, EC 1.1.1.28). Catalysed by D-lactate dehydrogenase: AY601_2396.
* Pyruvate <=> L-Cysteine. L-Cysteine + H2O <=> Hydrogen sulfide + Pyruvate + Ammonia (R00782, EC 4.4.1.1). Catalysed by cystathionine gamma-lyase: AY601_0383.
* L-Cystine <=> Thiocysteine. L-Cystine + H2O <=> Pyruvate + Ammonia + Thiocysteine (R02408, EC 4.4.1.1). Catalysed by cystathionine gamma-lyase: AY601_0383.
* L-Cysteate <=> 3-Sulfopyruvate. L-Cysteate + 2-Oxoglutarate <=> 3-Sulfopyruvate + L-Glutamate (R02433, EC 2.6.1.1). Catalysed by aspartate aminotransferase: AY601_0652, AY601_2983, AY601_4314; aspartate aminotransferase: AY601_1810.
* D-Alanine <=> D-Alanyl-D-alanine. ATP + 2 D-Alanine <=> ADP + Orthophosphate + D-Alanyl-D-alanine (R01150, EC 6.3.2.4). Catalysed by D-alanine-D-alanine ligase: AY601_1744.
* Pyruvate <=> Acetate. Pyruvate + Ubiquinone + H2O <=> Acetate + Ubiquinol + CO2 (R03145, EC 1.2.5.1). Catalysed by pyruvate dehydrogenase (quinone): AY601_2276.
* 3-Sulfinylpyruvate <=> 3-Sulfino-L-alanine. 3-Sulfino-L-alanine + 2-Oxoglutarate <=> 3-Sulfinylpyruvate + L-Glutamate (R02619, EC 2.6.1.1). Catalysed by aspartate aminotransferase: AY601_0652, AY601_2983, AY601_4314; aspartate aminotransferase: AY601_1810.
* L-Cysteine + [Enzyme]-cysteine <=> [Enzyme]-S-sulfanylcysteine. [Enzyme]-cysteine + L-Cysteine <=> [Enzyme]-S-sulfanylcysteine + L-Alanine (R07460, EC 2.8.1.7). Catalysed by cysteine desulfurase: AY601_1237, AY601_2550, AY601_3084.
* Mercaptopyruvate <=> L-Cysteine. L-Cysteine + 2-Oxoglutarate <=> Mercaptopyruvate + Glutamate (R00896, EC 2.6.1.1). Catalysed by aspartate aminotransferase: AY601_0652, AY601_2983, AY601_4314; aspartate aminotransferase: AY601_1810.
* Methylglyoxal <=> Hydroxyacetone. Methylglyoxal + NADPH + H+ <=> Hydroxyacetone + NADP+ (R02528, EC 1.1.1.-). Catalysed by NADP-dependent alcohol dehydrogenase: AY601_4671.
* Phosphoenolpyruvate <=> Pyruvate. Nucleoside triphosphate + Pyruvate <=> NDP + Phosphoenolpyruvate (R02320, EC 2.7.1.40). Catalysed by pyruvate kinase: AY601_4327.
* Oxaloacetate <=> L-Aspartate. L-Aspartate + H2O + Oxygen <=> Oxaloacetate + Ammonia + Hydrogen peroxide (R00357, EC 1.4.3.16). Catalysed by L-aspartate oxidase: AY601_4213.
* L-Threonine O-3-phosphate <=> D-1-Aminopropan-2-ol O-phosphate. L-Threonine O-3-phosphate <=> D-1-Aminopropan-2-ol O-phosphate + CO2 (R06530, EC 4.1.1.81). Catalysed by threonine-phosphate decarboxylase: AY601_0785.
* Glyoxylate <=> Glycolate. Glycolate + NAD+ <=> Glyoxylate + NADH + H+ (R00717, EC 1.1.1.26). Catalysed by glyoxylate reductase: AY601_2275.
* 2-Oxoglutarate <=> Succinyl-CoA. 2-Oxoglutarate + CoA + NAD+ <=> Succinyl-CoA + CO2 + NADH + H+ (R08549, EC 1.2.1.105). Catalysed by 2-oxoglutarate dehydrogenase E1 component: AY601_4695; dihydrolipoyl dehydrogenase: AY601_0334, AY601_4705; 2-oxoglutarate dehydrogenase E2 component (dihydrolipoamide succinyltransferase): AY601_1717, AY601_4696.
* (S)-3-Hydroxyisobutyrate <=> (S)-Methylmalonate semialdehyde. (S)-3-Hydroxyisobutyrate + NAD+ <=> (S)-Methylmalonate semialdehyde + NADH + H+ (R05066, EC 1.1.1.31). Catalysed by 3-hydroxyisobutyrate dehydrogenase: AY601_0399.
* (S)-Methylmalonate semialdehyde <=> Methylmalonate. (S)-Methylmalonate semialdehyde + NAD+ + H2O <=> Methylmalonate + NADH + H+ (R03869, EC 1.2.1.3). Catalysed by aldehyde dehydrogenase (NAD+): AY601_1661.
* D-Phenylalanine <=> Phenylpyruvate. D-Phenylalanine + H2O + Quinone <=> Phenylpyruvate + Ammonia + Hydroquinone (R01374, EC 1.4.5.1). Catalysed by D-amino-acid dehydrogenase: AY601_2801.
* Phenylpyruvate <=> 2-Hydroxyphenylacetate. Phenylpyruvate + Oxygen <=> 2-Hydroxyphenylacetate + CO2 (R01372, EC 1.13.11.27). Catalysed by 4-hydroxyphenylpyruvate dioxygenase: AY601_0065, AY601_2212.
* L-Phenylalanine <=> 2-Phenylacetamide. L-Phenylalanine + Oxygen <=> 2-Phenylacetamide + CO2 (R00698, EC 1.11.1.21). Catalysed by catalase-peroxidase: AY601_3002.
* L-Phenylalanine <=> L-Tyrosine. Tetrahydrobiopterin + L-Phenylalanine + Oxygen <=> Dihydrobiopterin + L-Tyrosine + H2O (R01795, EC 1.14.16.1). Catalysed by phenylalanine-4-hydroxylase: AY601_0071.
* Mandelonitrile <=> Prunasin. Prunasin + H2O <=> Mandelonitrile + D-Glucose (R02558, EC 3.2.1.21). Catalysed by beta-glucosidase: AY601_1884, AY601_1902, AY601_1938, AY601_4795; beta-glucosidase: AY601_3574.
* Prunasin <=> Amygdalin. Prunasin + D-Glucose <=> Amygdalin + H2O (R02985, EC 3.2.1.21). Catalysed by beta-glucosidase: AY601_1884, AY601_1902, AY601_1938, AY601_4795; beta-glucosidase: AY601_3574.
* Isoquercitrin <=> Rutin. Rutin + H2O <=> Isoquercitrin + beta-L-Rhamnose (R13063, EC 3.2.1.40). Catalysed by alpha-L-rhamnosidase: AY601_0854, AY601_2085, AY601_2088.
* Quercetin <=> Isoquercitrin. Isoquercitrin + H2O <=> Quercetin + beta-D-Glucose (R13065, EC 3.2.1.21). Catalysed by beta-glucosidase: AY601_1884, AY601_1902, AY601_1938, AY601_4795; beta-glucosidase: AY601_3574.
* 4-Coumaryl alcohol <=> p-Hydroxyphenyl lignin (R04007, EC 1.11.1.21). Catalysed by catalase-peroxidase: AY601_3002.
* Coniferyl alcohol <=> Guaiacyl lignin (R02596, EC 1.11.1.21). Catalysed by catalase-peroxidase: AY601_3002.
* Sinapyl alcohol <=> Syringyl lignin (R03919, EC 1.11.1.21). Catalysed by catalase-peroxidase: AY601_3002.
* Itaconate <=> Itaconyl-CoA. ATP + Itaconate + CoA <=> ADP + Orthophosphate + Itaconyl-CoA (R02404, EC 6.2.1.5). Catalysed by succinyl-CoA synthetase alpha subunit: AY601_3560; succinyl-CoA synthetase beta subunit: AY601_0323.
* D-Ribulose 5-phosphate <=> D-Ribulose. ATP + D-Ribulose <=> ADP + D-Ribulose 5-phosphate (R01526, EC 2.7.1.16). Catalysed by L-ribulokinase: AY601_0612.
* GTP <=> Guanosine 3'-diphosphate 5'-triphosphate. ATP + GTP <=> AMP + Guanosine 3'-diphosphate 5'-triphosphate (R00429, EC 2.7.6.5). Catalysed by GTP diphosphokinase / guanosine-3',5'-bis(diphosphate) 3'-diphosphatase: AY601_3283.
* Guanosine 3'-diphosphate 5'-triphosphate <=> Guanosine 3',5'-bis(diphosphate). Guanosine 3'-diphosphate 5'-triphosphate + H2O <=> Guanosine 3',5'-bis(diphosphate) + Orthophosphate (R03409, EC 3.6.1.11, 3.6.1.40). Catalysed by exopolyphosphatase / guanosine-5'-triphosphate,3'-diphosphate pyrophosphatase: AY601_0107, AY601_2497.
* Guanosine 3',5'-bis(diphosphate) <=> GDP. Guanosine 3',5'-bis(diphosphate) + H2O <=> GDP + Diphosphate (R00336, EC 3.1.7.2). Catalysed by GTP diphosphokinase / guanosine-3',5'-bis(diphosphate) 3'-diphosphatase: AY601_3283.
* GDP <=> GTP. GTP + Pyruvate <=> GDP + Phosphoenolpyruvate (R00430, EC 2.7.1.40). Catalysed by pyruvate kinase: AY601_4327.
* GTP <=> 3',5'-Cyclic GMP. GTP <=> 3',5'-Cyclic GMP + Diphosphate (R00434, EC 4.6.1.1). Catalysed by adenylate cyclase: AY601_2587, AY601_2628.
* Guanine <=> GMP. GMP + Diphosphate <=> Guanine + 5-Phospho-alpha-D-ribose 1-diphosphate (R01229, EC 2.4.2.8). Catalysed by hypoxanthine phosphoribosyltransferase: AY601_4170.
* Xanthine <=> Xanthosine 5'-phosphate. Xanthosine 5'-phosphate + Diphosphate <=> Xanthine + 5-Phospho-alpha-D-ribose 1-diphosphate (R02142, EC 2.4.2.8). Catalysed by hypoxanthine phosphoribosyltransferase: AY601_4170.
* Xanthosine 5'-phosphate <=> Xanthosine. Xanthosine 5'-phosphate + H2O <=> Xanthosine + Orthophosphate (R02719, EC 3.1.3.5). Catalysed by 5'-nucleotidase: AY601_1326, AY601_2697, AY601_3263; 5'/3'-nucleotidase: AY601_4882.
* Xanthosine <=> Xanthine. Xanthosine + Orthophosphate <=> Xanthine + alpha-D-Ribose 1-phosphate (R02297, EC 2.4.2.1). Catalysed by purine-nucleoside phosphorylase: AY601_3582; purine/pyrimidine-nucleoside phosphorylase: AY601_1715.
* dGTP <=> dGMP. dGTP + H2O <=> dGMP + Diphosphate (R01855, EC 3.6.1.-). Catalysed by XTP/dITP diphosphohydrolase: AY601_3697.
* dGTP <=> Deoxyguanosine. dGTP + H2O <=> Deoxyguanosine + Triphosphate (R01856, EC 3.1.5.1). Catalysed by dGTPase: AY601_2246.
* Deoxyguanosine <=> dGMP. dGMP + H2O <=> Deoxyguanosine + Orthophosphate (R01968, EC 3.1.3.5). Catalysed by 5'-nucleotidase: AY601_1326, AY601_2697, AY601_3263; 5'/3'-nucleotidase: AY601_4882.
* Deoxyguanosine <=> Guanine. Deoxyguanosine + Orthophosphate <=> Guanine + 2-Deoxy-D-ribose 1-phosphate (R01969, EC 2.4.2.1). Catalysed by purine-nucleoside phosphorylase: AY601_3582.
* Dihydrofolate <=> Folate. Dihydrofolate + NAD+ <=> Folate + NADH + H+ (R02235, EC 1.5.1.3). Catalysed by dihydrofolate reductase: AY601_3072.
* Folate <=> Tetrahydrofolate. Tetrahydrofolate + 2 NAD+ <=> Folate + 2 NADH + 2 H+ (R00937, EC 1.5.1.3). Catalysed by dihydrofolate reductase: AY601_3072.
* Folinic acid <=> 5,10-Methenyltetrahydrofolate. ATP + Folinic acid + H+ <=> ADP + Orthophosphate + 5,10-Methenyltetrahydrofolate (R02301, EC 6.3.3.2). Catalysed by 5-formyltetrahydrofolate cyclo-ligase: AY601_4234.
* Tetrahydrofolate <=> 10-Formyltetrahydrofolate. L-Methionyl-tRNA + 10-Formyltetrahydrofolate <=> Tetrahydrofolate + N-Formylmethionyl-tRNA (R03940, EC 2.1.2.9). Catalysed by methionyl-tRNA formyltransferase: AY601_3266.
* Tetrahydrofolate <=> 5,10-Methenyltetrahydrofolate. 5'-Phosphoribosylglycinamide + 5,10-Methenyltetrahydrofolate + H2O <=> 5'-Phosphoribosyl-N-formylglycinamide + Tetrahydrofolate (R04326, EC 2.1.2.2). Catalysed by phosphoribosylglycinamide formyltransferase 1: AY601_3455.
* Folate <=> Tetrahydrofolate. Tetrahydrofolate + 2 NADP+ <=> Folate + 2 NADPH + 2 H+ (R00940, EC 1.5.1.3). Catalysed by dihydrofolate reductase: AY601_3072.
